# Cardiolipin Biosynthesis CL(20:1(13Z)/20:1(13Z)/20:1(13Z)/22:0) (SMP0082219, PW083235)

Organism: Arabidopsis thaliana
Category: Metabolite Pathway / Metabolic

## Description
Cardiolipin (CL) is an important component of the inner mitochondrial membrane, and it is essential for the optimal function of numerous enzymes that are involved in mitochondrial energy metabolism (Wikipedia). Cardiolipin biosynthesis occurs mainly in the mitochondria. All membrane-localized enzymes are coloured dark green in the image. First, dihydroxyacetone phosphate (or glycerone phosphate) from glycolysis is used by the chloroplastic enzyme glycerol-3-phosphate dehydrogenase [NAD(+)] to synthesize sn-glycerol 3-phosphate. Second, the mitochondrial enzyme glycerol-3-phosphate acyltransferase esterifies an acyl-group to the sn-1 position of sn-glycerol 3-phosphate to form 1-acyl-sn-glycerol 3-phosphate (lysophosphatidic acid or LPA). Third, the enzyme 1-acyl-sn-glycerol-3-phosphate acyltransferase converts LPA into phosphatidic acid (PA or 1,2-diacyl-sn-glycerol 3-phosphate) by esterifying an acyl-group to the sn-2 position of the glycerol backbone. PA is then transferred to the inner mitochondrial membrane to continue cardiolipin synthesis. Fourth, magnesium-dependent phosphatidate cytidylyltransferase catalyzes the conversion of PA into CDP-diacylglycerol. Fifth, CDP-diacylglycerol--glycerol-3-phosphate 3-phosphatidyltransferase synthesizes phosphatidylglycerophosphate (PGP). Sixth, phosphatidylglycerophosphatase and protein-tyrosine phosphatase dephosphorylates PGP to form phosphatidylglycerol (PG). Last, cardiolipin synthase catalyzes the synthesis of cardiolipin by transferring a phosphatidyl group from a second CDP-diacylglycerol to PG. It requires a divalent metal cation cofactor.

## Steps
1. NADH + Dihydroxyacetone phosphate + Hydrogen Ion => NAD + Glycerol 3-phosphate; catalyst: Glycerol-3-phosphate dehydrogenase [NAD(+)], chloroplastic (DHAPRD)
2. Paullinoyl-CoA + Glycerol 3-phosphate => Coenzyme A + LPA(20:1(13Z)/0:0); catalyst: glycerol-3-phosphate acyltransferase 1 (GPAT1)
3. Paullinoyl-CoA + LPA(20:1(13Z)/0:0) => Coenzyme A + PA(20:1(13Z)/20:1(13Z)); catalyst: 1-acyl-sn-glycerol-3-phosphate acyltransferase 3 (LPAT3)
4. Transport: PA(20:1(13Z)/20:1(13Z)) [Mitochondrial Outer Membrane] => PA(20:1(13Z)/20:1(13Z)) [Mitochondrial Inner Membrane]
5. Cytidine triphosphate + PA(20:1(13Z)/20:1(13Z)) => Pyrophosphate + CDP-DG(20:1(13Z)/20:1(13Z)); catalyst: Phosphatidate cytidylyltransferase 1 (CDS1); EC 2.7.7.41
6. Glycerol 3-phosphate + CDP-DG(20:1(13Z)/20:1(13Z)) => Cytidine monophosphate + PGP(20:1(13Z)/20:1(13Z)); catalyst: CDP-diacylglycerol--glycerol-3-phosphate 3-phosphatidyltransferase 1, chloroplastic (PGP1); EC 2.7.8.5
7. Water + PGP(20:1(13Z)/20:1(13Z)) => PG(20:1(13Z)/20:1(13Z)) + Phosphate; catalyst: Putative dual specificity protein phosphatase DSP8 (AT2G35680)
8. PG(20:1(13Z)/20:1(13Z)) + CDP-DG(20:1(13Z)/22:0) => CL(20:1(13Z)/20:1(13Z)/20:1(13Z)/22:0) + Cytidine monophosphate; catalyst: Cardiolipin synthase (CMP-forming), mitochondrial (CLS)

## Linked pathways
Glycolysis via Dihydroxyacetone phosphate

## Proteins
Cardiolipin synthase (CMP-forming), mitochondrial (CLS, Q93YW7); Phosphatidate cytidylyltransferase 1 (CDS1, O04928); 1-acyl-sn-glycerol-3-phosphate acyltransferase 3 (LPAT3, Q9SYC8); Putative dual specificity protein phosphatase DSP8 (AT2G35680, Q9ZQP1); glycerol-3-phosphate acyltransferase 1 (GPAT1, Q9SHJ5); CDP-diacylglycerol--glycerol-3-phosphate 3-phosphatidyltransferase 1, chloroplastic (PGP1, O80952); Glycerol-3-phosphate dehydrogenase [NAD(+)] 1, chloroplastic (DHAPRD, Q9SCX9)

## Metabolites
CDP-DG(20:1(13Z)/20:1(13Z)); CDP-DG(20:1(13Z)/22:0); CL(20:1(13Z)/20:1(13Z)/20:1(13Z)/22:0); Coenzyme A; Cytidine monophosphate; Cytidine triphosphate; Dihydroxyacetone phosphate; Glycerol 3-phosphate; Hydrogen Ion; LPA(20:1(13Z)/0:0); NAD; NADH; PA(20:1(13Z)/20:1(13Z)); PG(20:1(13Z)/20:1(13Z)); PGP(20:1(13Z)/20:1(13Z)); Paullinoyl-CoA; Phosphate; Pyrophosphate; Water

## References
PMID 22409430, PMID 22303259, PMID 9628582, PMID 27862469, PMID 14593172, PMID 12897259, PMID 11130712, PMID 14993207, PMID 9085581, PMID 12068104, PMID 10617197